Cardiolipin Biosynthesis CL(16:1(9Z)/22:6(4Z,7Z,10Z,13Z,16Z,19Z)/18:2(9Z,12Z)/18:2(9Z,12Z)) (SMP0093376, PW094397)

Organism: Rattus norvegicus
Category: Metabolic

Description:
Cardiolipin (CL) is an important component of the inner mitochondrial membrane where it constitutes about 20% of the total lipid composition. It is essential for the optimal function of numerous enzymes that are involved in mitochondrial energy metabolism (Wikipedia). Cardiolipin biosynthesis occurs mainly in the mitochondria, but there also exists an alternative synthesis route for CDP-diacylglycerol that takes place in the endoplasmic reticulum. This second route may supplement this pathway. All membrane-localized enzymes are coloured dark green in the image. First, dihydroxyacetone phosphate (or glycerone phosphate) from glycolysis is used by the cytosolic enzyme glycerol-3-phosphate dehydrogenase [NAD(+)] to synthesize sn-glycerol 3-phosphate. Second, the mitochondrial outer membrane enzyme glycerol-3-phosphate acyltransferase esterifies an acyl-group to the sn-1 position of sn-glycerol 3-phosphate to form 1-acyl-sn-glycerol 3-phosphate (lysophosphatidic acid or LPA). Third, the enzyme 1-acyl-sn-glycerol-3-phosphate acyltransferase converts LPA into phosphatidic acid (PA or 1,2-diacyl-sn-glycerol 3-phosphate) by esterifying an acyl-group to the sn-2 position of the glycerol backbone. PA is then transferred to the inner mitochondrial membrane to continue cardiolipin synthesis. Fourth, magnesium-dependent phosphatidate cytidylyltransferase catalyzes the conversion of PA into CDP-diacylglycerol. Fifth, CDP-diacylglycerol--glycerol-3-phosphate 3-phosphatidyltransferase synthesizes phosphatidylglycerophosphate (PGP). Sixth, phosphatidylglycerophosphatase and protein-tyrosine phosphatase dephosphorylates PGP to form phosphatidylglycerol (PG). Last, cardiolipin synthase catalyzes the synthesis of cardiolipin by transferring a phosphatidyl group from a second CDP-diacylglycerol to PG. It requires a divalent metal cation cofactor.

Reactions and transport:
1. NADH + Dihydroxyacetone phosphate + Hydrogen Ion => NAD + Glycerol 3-phosphate; catalyst: Glycerol-3-phosphate dehydrogenase [NAD(+)], cytoplasmic (Gpd1l)
2. Palmitoleyl-CoA + Glycerol 3-phosphate => Coenzyme A + LPA(16:1(9Z)/0:0); catalyst: Glycerol-3-phosphate acyltransferase 2, mitochondrial (Gpat2)
3. Docosahexaenoyl-CoA + LPA(16:1(9Z)/0:0) => Coenzyme A + PA(16:1(9Z)/22:6(4Z,7Z,10Z,13Z,16Z,19Z)); catalyst: 1-acylglycerol-3-phosphate O-acyltransferase 1
4. Transport: PA(16:1(9Z)/22:6(4Z,7Z,10Z,13Z,16Z,19Z)) [Mitochondrial Outer Membrane] => PA(16:1(9Z)/22:6(4Z,7Z,10Z,13Z,16Z,19Z)) [Mitochondrial Inner Membrane]
5. PA(16:1(9Z)/22:6(4Z,7Z,10Z,13Z,16Z,19Z)) + Cytidine triphosphate => CDP-DG(16:1(9Z)/22:6(4Z,7Z,10Z,13Z,16Z,19Z)) + Pyrophosphate; catalyst: Phosphatidate cytidylyltransferase (Cds2); EC 2.7.7.41
6. CDP-DG(16:1(9Z)/22:6(4Z,7Z,10Z,13Z,16Z,19Z)) + Glycerol 3-phosphate => PGP(16:1(9Z)/22:6(4Z,7Z,10Z,13Z,16Z,19Z)) + Cytidine monophosphate; catalyst: CDP-diacylglycerol--glycerol-3-phosphate 3-phosphatidyltransferase (Pgs1); EC 2.7.8.5
7. PGP(16:1(9Z)/22:6(4Z,7Z,10Z,13Z,16Z,19Z)) + Water => PG(16:1(9Z)/22:6(4Z,7Z,10Z,13Z,16Z,19Z)) + Phosphate; catalyst: Phosphatidylglycerophosphatase and protein-tyrosine phosphatase 1 (Ptpmt1)
8. CDP-DG(18:2(9Z,12Z)/18:2(9Z,12Z)) + PG(16:1(9Z)/22:6(4Z,7Z,10Z,13Z,16Z,19Z)) => Cytidine monophosphate + CL(16:1(9Z)/22:6(4Z,7Z,10Z,13Z,16Z,19Z)/18:2(9Z,12Z)/18:2(9Z,12Z)); catalyst: Cardiolipin synthase (CMP-forming) (Crls1)

Linked pathways:
Glycolysis via Dihydroxyacetone phosphate

Proteins:
Phosphatidate cytidylyltransferase (Cds2, G3V8W2); Phosphatidylglycerophosphatase and protein-tyrosine phosphatase 1 (Ptpmt1, G3V7B6); CDP-diacylglycerol--glycerol-3-phosphate 3-phosphatidyltransferase (Pgs1, D4A5W8); Cardiolipin synthase (CMP-forming) (Crls1, Q5U2V5); Glycerol-3-phosphate dehydrogenase [NAD(+)] (Gpd1l, D3ZAP9); Glycerol-3-phosphate acyltransferase 2, mitochondrial (Gpat2, D3ZI76); 1-acylglycerol-3-phosphate O-acyltransferase 1

Metabolites:
CDP-DG(16:1(9Z)/22:6(4Z,7Z,10Z,13Z,16Z,19Z)); CDP-DG(18:2(9Z,12Z)/18:2(9Z,12Z)); CL(16:1(9Z)/22:6(4Z,7Z,10Z,13Z,16Z,19Z)/18:2(9Z,12Z)/18:2(9Z,12Z)); Coenzyme A; Cytidine monophosphate; Cytidine triphosphate; Dihydroxyacetone phosphate; Docosahexaenoyl-CoA; Glycerol 3-phosphate; Hydrogen Ion; LPA(16:1(9Z)/0:0); NAD; NADH; PA(16:1(9Z)/22:6(4Z,7Z,10Z,13Z,16Z,19Z)); PG(16:1(9Z)/22:6(4Z,7Z,10Z,13Z,16Z,19Z)); PGP(16:1(9Z)/22:6(4Z,7Z,10Z,13Z,16Z,19Z)); Palmitoleyl-CoA; Phosphate; Pyrophosphate; Water